PHAs Metabolism in an organism or community that the file does not name
Subsystem of SRR9205717.asm1 (Gibbons-Lab/2021_microbiome_course_data), a genome-scale metabolic model of an organism or community that the file does not name. It holds 95 reactions and 3 genes.
The model file names no subsystems; reactions are grouped by the subsystem or pathway that their identifiers have in BiGG, VMH, KEGG or MetaCyc, so a group may be only a fragment of its pathway.

- (R)-3-Hydroxyoctanoyl-[acyl-carrier protein] + Coenzyme A <=> Acyl carrier protein + (R)-Hydroxyoctanoyl-CoA in the cytosol. 3 Hydroxyacyl ACPCoA Transacylase, no gene assigned.
- (R)-Hydroxyoctanoyl-CoA <=> H2O + Trans-Oct-2-enoyl-CoA in the cytosol. 3 hydroxyacyl Coa dehydratase   3R  3 hydroxyoctanoyl CoA, encoded by k141_13_64.
- (R)-Hydroxyoctanoyl-CoA + H2O => 3 hydroxyoctanoic acid + Coenzyme A + H+ in the cytosol. R hydroxy acyl CoA thioesterase  C80, no gene assigned.
- 3 hydroxyoctanoic acid + ATP + Coenzyme A => (R)-Hydroxyoctanoyl-CoA + AMP + Diphosphate in the cytosol. R 3 Hydroxyacid Acyl CoA Synthetase  C80, encoded by k141_8_421.
- 3-Oxooctanoyl-CoA + H+ + Nicotinamide adenine dinucleotide phosphate - reduced <=> (R)-Hydroxyoctanoyl-CoA + Nicotinamide adenine dinucleotide phosphate in the cytosol. 3R  3 Hydroxyacyl CoANADP oxidoreductase (EC 1.1.1.36), encoded by k141_95_141.
- ATP + (R)-3-Hydroxybutanoate + Coenzyme A => (R)-3-Hydroxybutyryl-CoA + AMP + Diphosphate in the cytosol. R 3 Hydroxyacid Acyl CoA Synthetase  C40, encoded by k141_8_421.
- 3-Oxodecanoyl-CoA + H+ + Nicotinamide adenine dinucleotide phosphate - reduced <=> (R)-Hydroxydecanoyl-CoA + Nicotinamide adenine dinucleotide phosphate in the cytosol. 3R  3 Hydroxyacyl CoANADP oxidoreductase (EC 1.1.1.36), encoded by k141_95_141.
- (R)-Hydroxydecanoyl-CoA <=> Trans-Dec-2-enoyl-CoA + H2O in the cytosol. 3 hydroxyacyl Coa dehydratase   3R  3 hydroxydecanoyl CoA, encoded by k141_13_64.
- (R)-Hydroxydecanoyl-CoA + H2O => 3 hydroxydecanoic acid + Coenzyme A + H+ in the cytosol. R hydroxy acyl CoA thioesterase  C100, no gene assigned.
- 3 hydroxydecanoic acid + ATP + Coenzyme A => (R)-Hydroxydecanoyl-CoA + AMP + Diphosphate in the cytosol. R 3 Hydroxyacid Acyl CoA Synthetase  C100, encoded by k141_8_421.
- 3 oxo 4Z decenoyl CoA + H+ + Nicotinamide adenine dinucleotide phosphate - reduced <=> 3 Hydroxy 4Z decenoyl CoA + Nicotinamide adenine dinucleotide phosphate in the cytosol. 3R  3 Hydroxyacyl CoANADP oxidoreductase, encoded by k141_95_141.
- 3 Hydroxy 4Z decenoyl CoA <=> 2 trans 4 cis decadienoyl CoA + H2O in the cytosol. 3 hydroxyacyl Coa dehydratase   R  3 hydroxy  4Z  decenyl CoA, encoded by k141_13_64.
- 3 Hydroxy 4Z decenoyl CoA + H2O => 3 Hydroxy 4Z decenic acid + Coenzyme A + H+ in the cytosol. R hydroxy phenyl acyl CoA thioesterase  C101, no gene assigned.
- 3 Hydroxy 4Z decenic acid + ATP + Coenzyme A => 3 Hydroxy 4Z decenoyl CoA + AMP + Diphosphate in the cytosol. R 3 Hydroxyacid Acyl CoA Synthetase  C101, encoded by k141_8_421.
- 3-Oxododecanoyl-CoA + H+ + Nicotinamide adenine dinucleotide phosphate - reduced <=> (R)-3-Hydroxydodecanoyl-CoA + Nicotinamide adenine dinucleotide phosphate in the cytosol. R  Hydroxyacyl CoANADP oxidoreductase, encoded by k141_95_141.
- (R)-3-Hydroxydodecanoyl-CoA <=> Trans-Dodec-2-enoyl-CoA + H2O in the cytosol. 3 hydroxyacyl Coa dehydratase   3R  3 hydroxydodecanoyl CoA, encoded by k141_13_64.
- (R)-3-Hydroxydodecanoyl-CoA + H2O => 3 Hydroxydodecanoic acid + Coenzyme A + H+ in the cytosol. R hydroxy acyl CoA thioesterase  C120, no gene assigned.
- 3 Hydroxydodecanoic acid + ATP + Coenzyme A => (R)-3-Hydroxydodecanoyl-CoA + AMP + Diphosphate in the cytosol. R 3 Hydroxyacid Acyl CoA Synthetase  C120, encoded by k141_8_421.
- 3 oxo 5Z dodedecenyl CoA + H+ + Nicotinamide adenine dinucleotide phosphate - reduced <=> (R)-Hydroxydodecanoyl-5-en-CoA + Nicotinamide adenine dinucleotide phosphate in the cytosol. R  Hydroxyacyl CoANADP oxidoreductase, encoded by k141_95_141.
- (R)-Hydroxydodecanoyl-5-en-CoA <=> Trans cis dodedeca 2 5 dienoyl CoA + H2O in the cytosol. 3 hydroxyacyl Coa dehydratase   3R  3 hydroxy  5Z  dodedecenyl CoA, encoded by k141_13_64.
- (R)-Hydroxydodecanoyl-5-en-CoA + H2O => 3 Hydroxydodecanoic 5 en acid + Coenzyme A + H+ in the cytosol. R hydroxy acyl CoA thioesterase  C121, no gene assigned.
- 3 Hydroxydodecanoic 5 en acid + ATP + Coenzyme A => (R)-Hydroxydodecanoyl-5-en-CoA + AMP + Diphosphate in the cytosol. R 3 Hydroxyacid Acyl CoA Synthetase  C121, encoded by k141_8_421.
- 3 oxo 6Z dodedecenyl CoA + H+ + Nicotinamide adenine dinucleotide phosphate - reduced <=> 3 hydroxy 6Z dodedecenyl CoA + Nicotinamide adenine dinucleotide phosphate in the cytosol. R  Hydroxyacyl CoANADP oxidoreductase, encoded by k141_95_141.
- 3 hydroxy 6Z dodedecenyl CoA <=> Trans cis dodedec 2 6 dienoyl CoA + H2O in the cytosol. 3 hydroxyacyl Coa dehydratase   R  3 hydroxy  6Z  dodedecenyl CoA, encoded by k141_13_64.
- 3 hydroxy 6Z dodedecenyl CoA + H2O => 3 Hydroxydodecanoic 6 en acid + Coenzyme A + H+ in the cytosol. R hydroxy acyl CoA thioesterase  C121d6, no gene assigned.
- 3 Hydroxydodecanoic 6 en acid + ATP + Coenzyme A => 3 hydroxy 6Z dodedecenyl CoA + AMP + Diphosphate in the cytosol. R 3 Hydroxyacid Acyl CoA Synthetase  C121d6, encoded by k141_8_421.
- 3-Oxotetradecanoyl-CoA + H+ + Nicotinamide adenine dinucleotide phosphate - reduced <=> (R)-3-hydroxytetradecanoyl-coa + Nicotinamide adenine dinucleotide phosphate in the cytosol. 3R  3 Hydroxyacyl CoANADP oxidoreductase (EC 1.1.1.36), encoded by k141_95_141.
- (R)-3-hydroxytetradecanoyl-coa <=> H2O + Trans-Tetradec-2-enoyl-CoA in the cytosol. 3 hydroxyacyl Coa dehydratase   3R  3 hydroxytetradecanoyl CoA, encoded by k141_13_64.
- (R)-3-hydroxytetradecanoyl-coa + H2O => 3 Hydroxytetradecanoic acid + Coenzyme A + H+ in the cytosol. R hydroxy acyl CoA thioesterase  C140, no gene assigned.
- 3 Hydroxytetradecanoic acid + ATP + Coenzyme A => (R)-3-hydroxytetradecanoyl-coa + AMP + Diphosphate in the cytosol. R 3 Hydroxyacid Acyl CoA Synthetase  C140, encoded by k141_8_421.
- 3 oxo 5Z tetradecenyl CoA + H+ + Nicotinamide adenine dinucleotide phosphate - reduced <=> 3 hydroxy 5Z tetradecenyl CoA + Nicotinamide adenine dinucleotide phosphate in the cytosol. R  Hydroxyacyl CoANADP oxidoreductase, encoded by k141_95_141.
- 3 hydroxy 5Z tetradecenyl CoA <=> H2O + Trans cis tetradeca 2 5 dienoyl CoA in the cytosol. 3 hydroxyacyl Coa dehydratase   3R  3 hydroxy  5Z  tetradecenyl CoA, encoded by k141_13_64.
- 3 hydroxy 5Z tetradecenyl CoA + H2O => 3 hydroxy 5Z tetradecenic acid + Coenzyme A + H+ in the cytosol. R hydroxy acyl CoA thioesterase  C141, no gene assigned.
- 3 hydroxy 5Z tetradecenic acid + ATP + Coenzyme A => 3 hydroxy 5Z tetradecenyl CoA + AMP + Diphosphate in the cytosol. R 3 Hydroxyacid Acyl CoA Synthetase  C141, encoded by k141_8_421.
- 3 oxo 7Z tetradecenyl CoA + H+ + Nicotinamide adenine dinucleotide phosphate - reduced <=> (R)-3-hydroxy-cis-myristol-7-eoyl-CoA + Nicotinamide adenine dinucleotide phosphate in the cytosol. R  Hydroxyacyl CoANADP oxidoreductase, encoded by k141_95_141.
- (R)-3-hydroxy-cis-myristol-7-eoyl-CoA <=> H2O + Trans cis tetradeca 2 7 dienoyl CoA in the cytosol. 3 hydroxyacyl Coa dehydratase   3R  3 hydroxy  7Z  tetradecenyl CoA, encoded by k141_13_64.
- (R)-3-hydroxy-cis-myristol-7-eoyl-CoA + H2O => 3 hydroxy cis myristol 7 en + Coenzyme A + H+ in the cytosol. R hydroxy acyl CoA thioesterase  C141, no gene assigned.
- 3 hydroxy cis myristol 7 en + ATP + Coenzyme A => (R)-3-hydroxy-cis-myristol-7-eoyl-CoA + AMP + Diphosphate in the cytosol. R 3 Hydroxyacid Acyl CoA Synthetase  C141, encoded by k141_8_421.
- 3 oxo 5Z 8Z tetradec dienyl CoA + H+ + Nicotinamide adenine dinucleotide phosphate - reduced <=> 3 hydroxy 5Z 8Z tetradecedienyl CoA + Nicotinamide adenine dinucleotide phosphate in the cytosol. R  Hydroxyacyl CoANADP oxidoreductase, encoded by k141_95_141.
- 3 hydroxy 5Z 8Z tetradecedienyl CoA <=> H2O + Trans cis cis tetradec 2 5 8 trienoyl CoA in the cytosol. 3 hydroxyacyl Coa dehydratase   3R  3 hydroxy 5Z 8Z  tetradecedienyl CoA, encoded by k141_13_64.
- 3 hydroxy 5Z 8Z tetradecedienyl CoA + H2O => 3 hydroxy 5Z 8Z tetradecedienic acid + Coenzyme A + H+ in the cytosol. R hydroxy acyl CoA thioesterase  C142, no gene assigned.
- 3 hydroxy 5Z 8Z tetradecedienic acid + ATP + Coenzyme A => 3 hydroxy 5Z 8Z tetradecedienyl CoA + AMP + Diphosphate in the cytosol. R 3 Hydroxyacid Acyl CoA Synthetase  C142, encoded by k141_8_421.
- 3-Oxohexanoyl-CoA + H+ + Nicotinamide adenine dinucleotide phosphate - reduced <=> (R)-Hydroxyhexanoyl-CoA + Nicotinamide adenine dinucleotide phosphate in the cytosol. 3R  3 Hydroxyacyl CoANADP oxidoreductase (EC 1.1.1.36), encoded by k141_95_141.
- (R)-Hydroxyhexanoyl-CoA <=> H2O + Trans-Hex-2-enoyl-CoA in the cytosol. 3 hydroxyacyl Coa dehydratase   3R  3 hydroxyhexanoyl CoA, encoded by k141_13_64.
- (R)-Hydroxyhexanoyl-CoA + H2O => 3 hydroxyhexanoic acid + Coenzyme A + H+ in the cytosol. R hydroxy acyl CoA thioesterase  C60, no gene assigned.
- 3 hydroxyhexanoic acid + ATP + Coenzyme A => (R)-Hydroxyhexanoyl-CoA + AMP + Diphosphate in the cytosol. R 3 Hydroxyacid Acyl CoA Synthetase  C60, encoded by k141_8_421.
- 3 oxoheptanoyl CoA + H+ + Nicotinamide adenine dinucleotide phosphate - reduced <=> 3 Hydroxyheptanoyl CoA + Nicotinamide adenine dinucleotide phosphate in the cytosol. 3R  3 Hydroxyacyl CoANADP oxidoreductase, encoded by k141_95_141.
- 3 Hydroxyheptanoyl CoA <=> H2O + Hep 2 enoyl CoA in the cytosol. 3 hydroxyacyl Coa dehydratase   3R  3 hydroxyheptanoyl CoA, encoded by k141_13_64.
- 3 Hydroxyheptanoyl CoA + H2O => 3 hydroxyheptanoic acid + Coenzyme A + H+ in the cytosol. R hydroxy acyl CoA thioesterase  C70, no gene assigned.
- 3 hydroxyheptanoic acid + ATP + Coenzyme A => 3 Hydroxyheptanoyl CoA + AMP + Diphosphate in the cytosol. R 3 Hydroxyacid Acyl CoA Synthetase  C70, encoded by k141_8_421.
- 3 Oxononanoyl CoA + H+ + Nicotinamide adenine dinucleotide phosphate - reduced <=> 3 Hydroxynonanoyl CoA + Nicotinamide adenine dinucleotide phosphate in the cytosol. 3R  3 Hydroxyacyl CoANADP oxidoreductase, encoded by k141_95_141.
- 3 Hydroxynonanoyl CoA <=> H2O + Nona 2 enoyl CoA in the cytosol. 3 hydroxyacyl Coa dehydratase   3R  3 hydroxynonanoyl CoA, encoded by k141_13_64.
- 3 Hydroxynonanoyl CoA + H2O => 3 hydroxynonanoic acid + Coenzyme A + H+ in the cytosol. R hydroxy acyl CoA thioesterase  C90, no gene assigned.
- 3 hydroxynonanoic acid + ATP + Coenzyme A => 3 Hydroxynonanoyl CoA + AMP + Diphosphate in the cytosol. R 3 Hydroxyacid Acyl CoA Synthetase  C90, encoded by k141_8_421.
- 3 Oxophenyldecanoyl CoA + H+ + Nicotinamide adenine dinucleotide phosphate - reduced <=> 3 Hydroxyphenyldecanoyl CoA + Nicotinamide adenine dinucleotide phosphate in the cytosol. R  Hydroxyacyl CoANADP oxidoreductase, encoded by k141_95_141.
- 3 Hydroxyphenyldecanoyl CoA <=> H2O + Phenyl deca 2 enoyl CoA in the cytosol. 3 hydroxyacyl Coa dehydratase   3R  3 hydroxyphenyldecanoyl CoA, encoded by k141_13_64.
- 3 Hydroxyphenyldecanoyl CoA + H2O => 3 Hydroxy 10 phenyldecanoic acid + Coenzyme A + H+ in the cytosol. R hydroxy phenyl acyl CoA thioesterase  Phenyl C100, no gene assigned.
- 3 Hydroxy 10 phenyldecanoic acid + ATP + Coenzyme A => 3 Hydroxyphenyldecanoyl CoA + AMP + Diphosphate in the cytosol. R 3 Hydroxyacid Acyl CoA Synthetase  Phenyl C100, encoded by k141_8_421.
- 3 Oxophenylbutanoyl CoA + H+ + Nicotinamide adenine dinucleotide phosphate - reduced <=> 3 Hydroxyphenylbutanoyl CoA + Nicotinamide adenine dinucleotide phosphate in the cytosol. R  Hydroxyacyl CoANADP oxidoreductase, encoded by k141_95_141.
- 3 Hydroxyphenylbutanoyl CoA <=> H2O + 4 Phenyl but 2 enoyl CoA in the cytosol. 3 hydroxyacyl Coa dehydratase   3R  3 hydroxyphenylbutanoyl CoA, encoded by k141_13_64.
- 3 Hydroxyphenylbutanoyl CoA + H2O => 3 Hydroxyphenylbutanoic acid + Coenzyme A + H+ in the cytosol. R hydroxy phenyl acyl CoA thioesterase  Phenyl C40, no gene assigned.
- 3 Hydroxyphenylbutanoic acid + ATP + Coenzyme A => 3 Hydroxyphenylbutanoyl CoA + AMP + Diphosphate in the cytosol. R 3 Hydroxyacid Acyl CoA Synthetase  Phenyl C40, encoded by k141_8_421.
- 3 Oxophenylpentanoyl CoA + H+ + Nicotinamide adenine dinucleotide phosphate - reduced <=> 3 Hydroxyphenylpentanoyl CoA + Nicotinamide adenine dinucleotide phosphate in the cytosol. R  Hydroxyacyl CoANADP oxidoreductase, encoded by k141_95_141.
- 3 Hydroxyphenylpentanoyl CoA <=> H2O + Phenyl pent 2 enoyl CoA in the cytosol. 3 hydroxyacyl Coa dehydratase   3R  3 hydroxyphenylpentanoyl CoA, encoded by k141_13_64.
- 3 Hydroxyphenylpentanoyl CoA + H2O => 3 Hydroxy 5 phenylpentanoic acic + Coenzyme A + H+ in the cytosol. R hydroxy phenyl acyl CoA thioesterase  Phenyl C50, no gene assigned.
- 3 Hydroxy 5 phenylpentanoic acic + ATP + Coenzyme A => 3 Hydroxyphenylpentanoyl CoA + AMP + Diphosphate in the cytosol. R 3 Hydroxyacid Acyl CoA Synthetase  Phenyl C50, encoded by k141_8_421.
- 3 Oxophenylhexanoyl CoA + H+ + Nicotinamide adenine dinucleotide phosphate - reduced <=> 3 Hydroxyphenylhexanoyl CoA + Nicotinamide adenine dinucleotide phosphate in the cytosol. R  Hydroxyacyl CoANADP oxidoreductase, encoded by k141_95_141.
- 3 Hydroxyphenylhexanoyl CoA <=> H2O + Phenyl hexa 2 enoyl CoA in the cytosol. 3 hydroxyacyl Coa dehydratase   3R  3 hydroxyphenylhexanoyl CoA, encoded by k141_13_64.
- 3 Hydroxyphenylhexanoyl CoA + H2O => 3 Hydroxy 6 phenylhexanoic acid + Coenzyme A + H+ in the cytosol. R hydroxy phenyl acyl CoA thioesterase  Phenyl C60, no gene assigned.
- 3 Hydroxy 6 phenylhexanoic acid + ATP + Coenzyme A => 3 Hydroxyphenylhexanoyl CoA + AMP + Diphosphate in the cytosol. R 3 Hydroxyacid Acyl CoA Synthetase  Phenyl C60, encoded by k141_8_421.
- 3 Oxophenylheptanoyl CoA + H+ + Nicotinamide adenine dinucleotide phosphate - reduced <=> 3 Hydroxyphenylheptanoyl CoA + Nicotinamide adenine dinucleotide phosphate in the cytosol. R  Hydroxyacyl CoANADP oxidoreductase, encoded by k141_95_141.
- 3 Hydroxyphenylheptanoyl CoA <=> H2O + Phenyl hepta 2 enoyl CoA in the cytosol. 3 hydroxyacyl Coa dehydratase   3R  3 hydroxyphenylheptanoyl CoA, encoded by k141_13_64.
- 3 Hydroxyphenylheptanoyl CoA + H2O => 3 Hydroxy 7 phenylheptanoic acid + Coenzyme A + H+ in the cytosol. R hydroxy phenyl acyl CoA thioesterase  Phenyl C70, no gene assigned.
- 3 Hydroxy 7 phenylheptanoic acid + ATP + Coenzyme A => 3 Hydroxyphenylheptanoyl CoA + AMP + Diphosphate in the cytosol. R 3 Hydroxyacid Acyl CoA Synthetase  Phenyl C70, encoded by k141_8_421.
- 3 Oxophenyloctanoyl CoA + H+ + Nicotinamide adenine dinucleotide phosphate - reduced <=> 3 Hydroxyphenyloctanoyl CoA + Nicotinamide adenine dinucleotide phosphate in the cytosol. R  Hydroxyacyl CoANADP oxidoreductase, encoded by k141_95_141.
- 3 Hydroxyphenyloctanoyl CoA <=> H2O + Phenyl octa 2 enoyl CoA in the cytosol. 3 hydroxyacyl Coa dehydratase   3R  3 hydroxyphenyloctanoyl CoA, encoded by k141_13_64.
- 3 Hydroxyphenyloctanoyl CoA + H2O => 3 Hydroxy 8 phenyloctanoic acid + Coenzyme A + H+ in the cytosol. R hydroxy phenyl acyl CoA thioesterase  Phenyl C80, no gene assigned.
- 3 Hydroxy 8 phenyloctanoic acid + ATP + Coenzyme A => 3 Hydroxyphenyloctanoyl CoA + AMP + Diphosphate in the cytosol. R 3 Hydroxyacid Acyl CoA Synthetase  Phenyl C80, encoded by k141_8_421.
- 3 Oxophenylnonanoyl CoA + H+ + Nicotinamide adenine dinucleotide phosphate - reduced <=> 3 Hydroxyphenylnonanoyl CoA + Nicotinamide adenine dinucleotide phosphate in the cytosol. R  Hydroxyacyl CoANADP oxidoreductase, encoded by k141_95_141.
- 3 Hydroxyphenylnonanoyl CoA <=> H2O + Phenyl nona 2 enoyl CoA in the cytosol. 3 hydroxyacyl Coa dehydratase   3R  3 hydroxyphenylnonanoyl CoA, encoded by k141_13_64.
- 3 Hydroxyphenylnonanoyl CoA + H2O => 3 Hydroxy 9 phenylnonanoic acid + Coenzyme A + H+ in the cytosol. R hydroxy phenyl acyl CoA thioesterase  Phenyl C90, no gene assigned.
- 3 Hydroxy 9 phenylnonanoic acid + ATP + Coenzyme A => 3 Hydroxyphenylnonanoyl CoA + AMP + Diphosphate in the cytosol. R 3 Hydroxyacid Acyl CoA Synthetase  Phenyl C90, encoded by k141_8_421.
- 3 Oxo 6 acetylthiohexanoyl CoA + H+ + Nicotinamide adenine dinucleotide phosphate - reduced <=> 3 Hydroxy 6 acetylthiohexanoyl CoA + Nicotinamide adenine dinucleotide phosphate in the cytosol. R  Hydroxyacyl CoANADP oxidoreductase, encoded by k141_95_141.
- 3 Hydroxy 6 acetylthiohexanoyl CoA <=> 6 acetylthiohex 2 enoyl CoA + H2O in the cytosol. 3 hydroxyacyl Coa dehydratase   3R  3 hydroxy 6 acetylthiohexanoyl CoA, encoded by k141_13_64.
- 3 Hydroxy 6 acetylthiohexanoyl CoA + H2O => 3 Hydroxy 6acetylthiohexanoic acid + Coenzyme A + H+ in the cytosol. R hydroxy acetylthio acyl CoA thioesterase  Acetylthio C60, no gene assigned.
- 3 Hydroxy 6acetylthiohexanoic acid + ATP + Coenzyme A => 3 Hydroxy 6 acetylthiohexanoyl CoA + AMP + Diphosphate in the cytosol. R 3 Hydroxyacid Acyl CoA Synthetase  Acetylthio C60, encoded by k141_8_421.
- 3 Hydroxyhexadecanoic acid + ATP + Coenzyme A => 3 Hydroxyhexadecanoyl CoA + AMP + Diphosphate in the cytosol. R 3 Hydroxyacid Acyl CoA Synthetase  C160, encoded by k141_8_421.
- 3 Hydroxyhexadecanoyl CoA <=> H2O + Trans-Hexadec-2-enoyl-CoA in the cytosol. 3 hydroxyacyl Coa dehydratase   3R  3 hydroxyhexadecanoyl CoA, encoded by k141_13_64.
- 3 Hydroxyhexadecanoyl CoA + H2O => 3 Hydroxyhexadecanoic acid + Coenzyme A + H+ in the cytosol. R hydroxy acyl CoA thioesterase  C160, no gene assigned.
- 3 Hydroxypentanoic acid + ATP + Coenzyme A => 3 Hydroxpypentoyl CoA + AMP + Diphosphate in the cytosol. R 3 Hydroxyacid Acyl CoA Synthetase  C50, encoded by k141_8_421.
- 3 Hydroxpypentoyl CoA <=> H2O + Pent-2-enoyl-CoA in the cytosol. 3 hydroxyacyl Coa dehydratase   3R  3 hydroxypentanoyl CoA, encoded by k141_13_64.
- 3 Hydroxpypentoyl CoA + H2O => 3 Hydroxypentanoic acid + Coenzyme A + H+ in the cytosol. R hydroxy acyl CoA thioesterase  C50, no gene assigned.
- 3 Hydroxy 4 acetylthiobutanoic acid + ATP + Coenzyme A => 3 Hydroxy 4 acetylthiobutanyl CoA + AMP + Diphosphate in the cytosol. R 3 Hydroxyacid Acyl CoA Synthetase  Acetylthio C40, encoded by k141_8_421.
- 3 Hydroxy 4 acetylthiobutanyl CoA <=> 4 acetylthiobut 2 enoyl CoA + H2O in the cytosol. 3 hydroxyacyl Coa dehydratase   3R  3 hydroxy 4 acetylthiobutanoyl CoA, encoded by k141_13_64.
- 3 Hydroxy 4 acetylthiobutanyl CoA + H2O => 3 Hydroxy 4 acetylthiobutanoic acid + Coenzyme A + H+ in the cytosol. R hydroxy acetylthio acyl CoA thioesterase  Acetylthio C40, no gene assigned.